35703.153 (emmamglass/ProbioticsAndWomensHealth): Geraniol degradation
Organism: Citrobacter amalonaticus
5 reactions and 6 genes.
The model file names no subsystems; reactions are grouped by the subsystem or pathway that their identifiers have in BiGG, VMH, KEGG or MetaCyc, so a group may be only a fragment of its pathway.
Identifiers like caf:AL524_03680 are KEGG genes, often of other species, which seem to stand in for this genome's matching genes.

1. 3-hydroxy-5-methylhex-4-enoyl-CoA hydro-lyase, EC 4.2.1.-, 4.2.1.17
   (2E)-5-Methylhexa-2,4-dienoyl-CoA + H2O <-> 3-Hydroxy-5-methylhex-4-enoyl-CoA  (cytosol)
   Genes: caf:AL524_03680 or caf:AL524_10335

2. 3-hydroxy-5-methylhex-4-enoyl-CoA:NAD+ oxidoreductase, EC 1.1.1.35
   3-Hydroxy-5-methylhex-4-enoyl-CoA + NAD <-> 5-Methyl-3-oxo-4-hexenoyl-CoA + NADH + H+  (cytosol)
   Genes: caf:AL524_03680 or caf:AL524_10335

3. 3-methylcrotonyl-CoA:acetyl-CoA C-acyltransferase, EC 2.3.1.-, 2.3.1.16
   5-Methyl-3-oxo-4-hexenoyl-CoA + CoA <-> Dimethylacryloyl-CoA + Acetyl-CoA  (cytosol)
   Genes: caf:AL524_03675 or cfar:CI104_13795 or caf:AL524_10330

4. 7-methyl-3-oxo-6-octenoyl-CoA:acetyl-CoA C-acyltransferase, EC 2.3.1.-, 2.3.1.16
   7-Methyl-3-oxo-6-octenoyl-CoA + CoA <-> 5-Methylhex-4-enoyl-CoA + Acetyl-CoA  (cytosol)
   Genes: caf:AL524_03675 or cfar:CI104_13795 or caf:AL524_10330

5. 3-Hydroxy-3-(4-Methylpent-3-En-1-Yl)Glutaryl-Coa Acetate-Lyase (7-Methyl-3-Oxooct-6-Enoyl-Coa-Forming), EC 4.1.3.26, 4.1.3.4
   3-Hydroxy-3-(4-methylpent-3-en-1-yl)glutaryl-CoA <-> 7-Methyl-3-oxo-6-octenoyl-CoA + Acetate  (cytosol)
   Genes: caf:AL524_06605

Genes: caf:AL524_03675, cfar:CI104_13795, caf:AL524_10330, caf:AL524_03680, caf:AL524_10335, caf:AL524_06605